Nucleotide interconversion in Bacillus cereus VD048
Subsystem of AGORA2 Bacillus cereus VD048, a genome-scale metabolic model of Bacillus cereus VD048, version 2.01. It holds 78 reactions and 80 genes.

1. 2,3-Cyclic UMP 3-nucleotidohydrolase, EC 3.1.4.16
   2,3-cyclic UMP(1-) + H2O -> 3-UMP(2-) + H+  (cytosol)
   Genes: WP_002013303.1 or WP_002165251.1 or IIG_RS06330 or IIG_RS03795 or IIG_RS11585 or WP_002165095.1
   MetaNetX MNXR34

2. 2,3-Cyclic CMP 3-nucleotidohydrolase, EC 3.1.4.16
   2,3-Cyclic CMP + H2O -> 3-cmp + H+  (cytosol)
   Genes: IIG_RS11585 or WP_002165095.1 or IIG_RS06330 or IIG_RS03795 or WP_002165251.1 or WP_002013303.1
   MetaNetX MNXR35

3. 2,3-Cyclic AMP 3-nucleotidohydrolase, EC 3.1.4.16
   2,3-Cyclic AMP + H2O -> 3-AMP(2-) + H+  (cytosol)
   Genes: IIG_RS03795 or IIG_RS06330 or WP_002013303.1 or WP_002165251.1 or WP_002165095.1 or IIG_RS11585
   MetaNetX MNXR36

4. 2,3-Cyclic GMP 3-nucleotidohydrolase, EC 3.1.4.16
   2,3-Cyclic GMP + H2O -> 3-GMP + H+  (cytosol)
   Genes: WP_002165095.1 or IIG_RS11585 or WP_002013303.1 or WP_002165251.1 or IIG_RS06330 or IIG_RS03795
   MetaNetX MNXR37

5. Adenylate Kinase, EC 2.7.4.3
   AMP + ATP <-> 2 ADP  (cytosol)
   Genes: 1053226.3.5977_17.peg
   Rhea 12976; KEGG R00127; MetaNetX MNXR95450

6. adenylate kinase (Inorganic triphosphate), EC 2.7.4.3
   AMP + triphosphate(5-) <-> ADP + Diphosphate  (cytosol)
   Genes: WP_002009751.1 or IIG_RS29085
   MetaNetX MNXR480

7. Adentylate Kinase (GTP), EC 2.7.4.10, 2.7.4.4
   AMP + GTP <-> ADP + GDP  (cytosol)
   Genes: 1053226.3.5977_17.peg
   MetaNetX MNXR95452

8. Adenylate Cyclase, EC 4.6.1.1
   ATP -> 3,5-cyclic AMP(1-) + Diphosphate  (cytosol)
   Genes: IIG_RS17935 or IIG_RS17935
   Rhea 15392; KEGG R00089; MetaNetX MNXR95444

9. ADPribose Diphosphatase, EC 3.6.1.13
   ADPribose + H2O -> AMP + 2 H+ + alpha-D-Ribose 5-phosphate  (cytosol)
   Genes: WP_002014941.1 or WP_002012444.1 or IIG_RS03940
   MetaNetX MNXR95480

10. 3, 5-Bisphosphate Nucleotidase, EC 3.1.3.7, 3.1.3.97
   H2O + adenosine 3,5-bismonophosphate(4-) -> AMP + phosphate  (cytosol)
   Rhea 10043; KEGG R00188; MetaNetX MNXR96321

11. ATPcytidine 5-Phosphotransferase, EC 2.7.1.213, 2.7.1.48
   ATP + Cytidine -> ADP + CMP + H+  (cytosol)
   Genes: IIG_RS02565 or (WP_002165540.1 or IIG_RS08220 or IIG_RS09585 or WP_002165526.1 or IIG_RS09380 or IIG_RS18965 or WP_002013947.1 or WP_002015274.1)
   Rhea 24677; KEGG R00513; MetaNetX MNXR97041

12. cytidine kinase (GTP), EC 2.7.1.213, 2.7.1.48
   Cytidine + GTP -> CMP + GDP + H+  (cytosol)
   Genes: IIG_RS02565 or (IIG_RS18965 or WP_002013947.1 or WP_002015274.1 or IIG_RS09585 or IIG_RS09380 or WP_002165526.1 or IIG_RS08220 or WP_002165540.1)
   Rhea 28165; KEGG R00517; MetaNetX MNXR97042

13. Cytidylate Kinase (CMP), EC 2.7.4.14, 2.7.4.25
   ATP + CMP <-> ADP + CDP  (cytosol)
   Genes: IIG_RS16485 or WP_002011798.1
   Rhea 11603; KEGG R00512; MetaNetX MNXR97047

14. adenylate kinase (CTP)
   AMP + CTP <-> ADP + CDP  (cytosol)
   Genes: 1053226.3.5977_17.peg

15. Nucleoside-Diphosphate Kinase (ATP:CDP), EC 2.7.4.6
   ATP + CDP <-> ADP + CTP  (cytosol)
   Genes: IIG_RS16395 or WP_000415879.1
   Rhea 25240; KEGG R00570; MetaNetX MNXR101936

16. ribonucleoside-triphosphate reductase (CTP), EC 1.17.4.2
   CTP + Reduced thioredoxin -> dCTP + H2O + Oxidized thioredoxin  (cytosol)
   Genes: IIG_RS06790 or WP_002014307.1
   KEGG R02022; MetaNetX MNXR104076

17. adenylate kinase (dCTP)
   AMP + dCTP <-> ADP + dCDP  (cytosol)
   Genes: 1053226.3.5977_17.peg

18. Cytidylate Kinase (dCMP), EC 2.7.4.13, 2.7.4.14, 2.7.4.25
   ATP + dCMP <-> ADP + dCDP  (cytosol)
   Genes: WP_002011798.1 or IIG_RS16485
   Rhea 25097; KEGG R01665; MetaNetX MNXR97053

19. Nucleoside-Diphosphate Kinase (ATP:dCDP), EC 2.7.4.6
   ATP + dCDP <-> ADP + dCTP  (cytosol)
   Genes: IIG_RS16395 or WP_000415879.1
   Rhea 27681; KEGG R02326; MetaNetX MNXR101939

20. Ribonucleoside-Diphosphate Reductase (CDP), EC 1.17.4.1
   CDP + Reduced thioredoxin -> dCDP + H2O + Oxidized thioredoxin  (cytosol)
   Genes: IIG_RS17225 and IIG_RS17210 and unknown gene
   KEGG R02024; MetaNetX MNXR104064

21. Deoxyuridine Kinase (ATP:Deoxyuridine), EC 2.7.1.145, 2.7.1.21
   ATP + Deoxyuridine -> ADP + dUMP + H+  (cytosol)
   Genes: (WP_002016305.1 or IIG_RS21590) or WP_002011691.1
   Rhea 28209; KEGG R02099; MetaNetX MNXR97817

22. Thymidylate Synthase, EC 2.1.1.45
   dUMP + 5,10-Methylenetetrahydrofolate -> 7,8-Dihydrofolate + dTMP  (cytosol)
   Genes: 1053226.3.2749_20.peg
   KEGG R02101; MetaNetX MNXR104889

23. DTMP Kinase, EC 2.7.4.12, 2.7.4.13, 2.7.4.9
   ATP + dTMP -> ADP + dTDP  (cytosol)
   Genes: WP_002009634.1 or IIG_RS20730
   Rhea 13520; KEGG R02094; MetaNetX MNXR97804

24. adenylate kinase (dTTP)
   AMP + dTTP <-> ADP + dTDP  (cytosol)
   Genes: 1053226.3.5977_17.peg

25. Nucleoside-Diphosphate Kinase (ATP:dTDP), EC 2.7.4.6
   ATP + dTDP <-> ADP + dTTP  (cytosol)
   Genes: IIG_RS16395 or WP_000415879.1
   Rhea 27685; KEGG R02093; MetaNetX MNXR101937

26. ATP:dUMP Phosphotransferase, EC 3.2.1.18
   ATP + dUMP <-> ADP + dUDP  (cytosol)
   Genes: IIG_RS05060 or WP_002014492.1
   MetaNetX MNXR70065

27. adenylate kinase (dUTP)
   AMP + dUTP <-> ADP + dUDP  (cytosol)
   Genes: 1053226.3.5977_17.peg

28. Nucleoside-Diphosphate Kinase (ATP:dUDP), EC 2.7.4.6
   ATP + dUDP <-> ADP + dUTP  (cytosol)
   Genes: IIG_RS16395 or WP_000415879.1
   Rhea 28585; KEGG R02331; MetaNetX MNXR101938

29. Deoxyuridine Phosphorylase, EC 2.4.2.1, 2.4.2.2, 2.4.2.3, 2.4.2.4
   Deoxyuridine + phosphate <-> 2-Deoxy-D-ribose 1-phosphate + uracil  (cytosol)
   Genes: (IIG_RS23415 or IIG_RS03980 or IIG_RS16650) or (IIG_RS03985 or WP_002165965.1 or IIG_RS14795 or WP_002067030.1) or (WP_001078443.1 or WP_000110704.1)
   Rhea 22827; KEGG R02484; MetaNetX MNXR97818

30. Inosine hydrolase, EC 3.2.2.8
   H2O + Inosine -> Hypoxanthine + D-ribose  (cytosol)
   Genes: (IIG_RS12710 or IIG_RS14820 or IIG_RS22575 or WP_002013369.1 or IIG_RS11285 or IIG_RS10210 or WP_002166476.1 or IIG_RS06950) or WP_002015480.1
   MetaNetX MNXR69281

31. Hypoxanthine:Oxygen Oxidoreductase, EC 1.17.3.2
   H2O + Hypoxanthine + O2 -> Hydrogen peroxide + Xanthine  (cytosol)
   Genes: WP_002014307.1

32. Purine-Nucleoside Phosphorylase (Xanthosine), EC 2.4.2.-, 2.4.2.1
   phosphate + xanthosine <-> alpha-D-Ribose 1-phosphate + Xanthine  (cytosol)
   Genes: (IIG_RS23415 or IIG_RS03980 or IIG_RS16650) or (WP_001078443.1 or WP_000110704.1)
   Rhea 27641; KEGG R02297; MetaNetX MNXR103349

33. Purine-Nucleoside Phosphorylase (Adenosine), EC 2.4.2.1
   Adenosine + phosphate <-> Adenine + alpha-D-Ribose 1-phosphate  (cytosol)
   Genes: (IIG_RS16650 or IIG_RS23415 or IIG_RS03980) or (WP_000110704.1 or WP_001078443.1)
   Rhea 27645; KEGG R01561; MetaNetX MNXR103343

34. adenine deaminase, EC 3.5.4.2
   Adenine + H2O + H+ -> Hypoxanthine + Ammonium  (cytosol)
   Genes: WP_002013551.1 or IIG_RS09505
   Rhea 23691; KEGG R01244; MetaNetX MNXR95443

35. Nucleoside-Diphosphate Kinase (ATP:GDP), EC 2.7.4.6
   ATP + GDP <-> ADP + GTP  (cytosol)
   Genes: IIG_RS16395 or WP_000415879.1
   Rhea 27689; KEGG R00330; MetaNetX MNXR96119

36. Nucleoside-Diphosphate Kinase (ATP:DIDP), EC 2.7.4.6
   ATP + dIDP <-> ADP + dITP(4-)  (cytosol)
   Genes: WP_000415879.1
   Rhea 30942; KEGG R03530; MetaNetX MNXR101934

37. Nucleoside-Diphosphate Kinase (ATP:UDP), EC 2.7.4.6
   ATP + UDP <-> ADP + UTP  (cytosol)
   Genes: 1053226.3.3383_16.peg
   Rhea 25101; KEGG R00156; MetaNetX MNXR101935

38. CTP Synthase (NH3), EC 6.3.4.2
   ATP + Ammonium + UTP -> ADP + CTP + 2 H+ + phosphate  (cytosol)
   Genes: (WP_002012853.1 or IIG_RS21540) or (WP_002164979.1 or IIG_RS01435)
   Rhea 16600; KEGG R00571; MetaNetX MNXR96944

39. UTPcytidine 5-phosphotransferase, EC 2.7.1.48
   Cytidine + UTP -> CMP + H+ + UDP  (cytosol)
   Genes: IIG_RS02565 or (WP_002165526.1 or IIG_RS09380 or IIG_RS09585 or WP_002165540.1 or IIG_RS08220 or WP_002015274.1 or WP_002013947.1 or IIG_RS18965)
   MetaNetX MNXR73672

40. ribonucleoside-triphosphate reductase (UTP), EC 1.17.4.2
   Reduced thioredoxin + UTP -> dUTP + H2O + Oxidized thioredoxin  (cytosol)
   Genes: IIG_RS06790 or WP_002014307.1
   KEGG R02023; MetaNetX MNXR104079

41. Uridine triphosphate:AMP phosphotransferase, EC 2.7.4.10
   AMP + UTP <-> ADP + UDP  (cytosol)
   Genes: 1053226.3.5977_17.peg
   MetaNetX MNXR73615

42. ATP:nucleoside-phosphate phosphotransferase
   ATP + Nucleoside phosphate <-> ADP + Nucleoside diphosphate  (cytosol)
   Genes: WP_002014492.1 or IIG_RS05060

43. NTP phosphohydrolase
   H2O + Nucleoside triphosphate <-> H+ + Nucleoside diphosphate + phosphate  (cytosol)
   Genes: WP_002165027.1

44. 5-Nucleotidase (AMP), EC 3.1.3.5
   AMP + H2O -> Adenosine + phosphate  (cytosol)
   Genes: IIG_RS03910
   Rhea 29378; KEGG R00183; MetaNetX MNXR102037

45. Adenosine Kinase, EC 2.7.1.20, 2.7.1.74
   Adenosine + ATP -> ADP + AMP + H+  (cytosol)
   Genes: IIG_RS01660 or WP_002164997.1
   Rhea 20827; KEGG R00185; MetaNetX MNXR95456

46. guanosine-3,5-bis(diphosphate) 3-diphosphatase, EC 3.1.7.2
   H2O + Guanosine 3,5-bis(diphosphate) -> GDP + Diphosphate  (cytosol)
   Genes: IIG_RS24625
   MetaNetX MNXR69771

47. Ribonucleoside-Diphosphate Reductase (ADP), EC 1.17.4.1
   ADP + Reduced thioredoxin -> dADP + H2O + Oxidized thioredoxin  (cytosol)
   Genes: IIG_RS17225 and IIG_RS17210 and unknown gene
   KEGG R02017; MetaNetX MNXR104060

48. adenylate kinase (dATP)
   AMP + dATP <-> ADP + dADP  (cytosol)
   Genes: 1053226.3.5977_17.peg

49. guanylate kinase (GMPdATP), EC 2.7.4.8
   dATP + GMP <-> dADP + GDP  (cytosol)
   Genes: IIG_RS05060 or WP_002014492.1
   MetaNetX MNXR69139

50. Nucleoside-Diphosphate Kinase (ATP:dADP), EC 2.7.4.6
   ATP + dADP <-> ADP + dATP  (cytosol)
   Genes: IIG_RS16395 or WP_000415879.1
   Rhea 27677; KEGG R01137; MetaNetX MNXR101940

51. ATP:AMP Phosphotransferase Ec:2.7.4.11
   ATP + dAMP(2-) <-> ADP + dADP  (cytosol)
   Genes: IIG_RS29085 or WP_002009751.1
   MetaNetX MNXR68634

52. Ribonucleoside-Diphosphate Reductase (GDP), EC 1.17.4.1
   GDP + Reduced thioredoxin -> dGDP + H2O + Oxidized thioredoxin  (cytosol)
   Genes: unknown gene and IIG_RS17225 and IIG_RS17210
   KEGG R02019; MetaNetX MNXR104062

53. adenylate kinase (dGTP)
   AMP + dGTP <-> ADP + dGDP  (cytosol)
   Genes: 1053226.3.5977_17.peg

54. Deoxyguanylate Kinase (dGMP:ATP), EC 2.7.4.12, 2.7.4.13, 2.7.4.8
   ATP + dGMP <-> ADP + dGDP  (cytosol)
   Genes: (IIG_RS05060 or WP_002014492.1) or (IIG_RS05060 or WP_002014492.1)
   Rhea 12700; KEGG R02090; MetaNetX MNXR97320

55. Nucleoside-Diphosphate Kinase (ATP:dGDP), EC 2.7.4.6
   ATP + dGDP <-> ADP + dGTP  (cytosol)
   Genes: IIG_RS16395 or WP_000415879.1
   Rhea 27693; KEGG R01857; MetaNetX MNXR96118

56. Ribonucleoside-Diphosphate Reductase (UDP), EC 1.17.4.1
   Reduced thioredoxin + UDP -> dUDP + H2O + Oxidized thioredoxin  (cytosol)
   Genes: unknown gene and IIG_RS17210 and IIG_RS17225
   KEGG R02018; MetaNetX MNXR104066

57. ribonucleoside-triphosphate reductase (ATP), EC 1.17.4.2
   ATP + Reduced thioredoxin -> dATP + H2O + Oxidized thioredoxin  (cytosol)
   Genes: IIG_RS06790 or WP_002014307.1
   KEGG R02014; MetaNetX MNXR104070

58. ribonucleoside-triphosphate reductase (GTP), EC 1.17.4.2
   GTP + Reduced thioredoxin -> dGTP + H2O + Oxidized thioredoxin  (cytosol)
   Genes: IIG_RS06790 or WP_002014307.1
   KEGG R02020; MetaNetX MNXR104073

59. Sulfate Adenylyltransferase, EC 2.7.7.4
   ATP + H+ + sulfate -> 5-adenylyl sulfate(2-) + Diphosphate  (cytosol)
   Genes: 1053226.3.4211_11.peg or 1053226.3.4213_4.peg
   KEGG R00529; MetaNetX MNXR104240

60. Adenylyl-Sulfate Kinase, EC 2.7.1.25
   5-adenylyl sulfate(2-) + ATP -> ADP + H+ + Phosphoadenosine phosphosulfate  (cytosol)
   Genes: 1053226.3.3478.peg
   Rhea 24155; KEGG R00509; MetaNetX MNXR95159

61. Thymidine Kinase (ATP:Thymidine), EC 2.7.1.145, 2.7.1.21
   ATP + Thymidine -> ADP + dTMP + H+  (cytosol)
   Genes: (WP_002016305.1 or IIG_RS21590) or WP_002011691.1
   KEGG R01567; MetaNetX MNXR104885

62. UMP Kinase, EC 2.7.4.14, 2.7.4.22, 2.7.4.4
   ATP + UMP <-> ADP + UDP  (cytosol)
   Genes: (WP_002009751.1 or IIG_RS29085) or (WP_002014492.1 or IIG_RS05060)
   KEGG R00158; MetaNetX MNXR105118

63. Adenylosuccinate Synthase, EC 6.3.4.4
   L-aspartate + GTP + IMP -> N6-(1,2-Dicarboxyethyl)-AMP + GDP + 2 H+ + phosphate  (cytosol)
   Genes: 1053226.3.4308.peg
   Rhea 15756; KEGG R01135; MetaNetX MNXR95495

64. ITPcytidine 5-phosphotransferase, EC 2.7.4.14
   Cytidine + ITP(3-) -> CMP + H+ + IDP(3-)  (cytosol)
   Genes: IIG_RS16485 or WP_002011798.1
   MetaNetX MNXR73711

65. Nucleoside-Diphosphate Kinase (ATP:IDP), EC 2.7.4.6
   ATP + IDP(3-) <-> ADP + ITP(3-)  (cytosol)
   Genes: IIG_RS16395 or WP_000415879.1
   Rhea 30350; KEGG R00722; MetaNetX MNXR101941

66. Deoxyadenosine Kinase, EC 2.7.1.145, 2.7.1.74, 2.7.1.76
   ATP + 2-deoxyadenosine -> ADP + dAMP(2-) + H+  (cytosol)
   Genes: (IIG_RS29865 or IIG_RS29860) and (IIG_RS29865 or IIG_RS29860 or WP_002009621.1)
   Rhea 23455; KEGG R02089; MetaNetX MNXR97079

67. 5-Nucleotidase (dAMP), EC 3.1.3.5, 3.1.3.89
   dAMP(2-) + H2O -> 2-deoxyadenosine + phosphate  (cytosol)
   Genes: IIG_RS03910
   Rhea 29374; KEGG R02088; MetaNetX MNXR102036

68. Guanylate Kinase (GMP:ATP), EC 2.7.4.8
   ATP + GMP <-> ADP + GDP  (cytosol)
   Genes: (IIG_RS05060 or WP_002014492.1) or (IIG_RS05060 or WP_002014492.1)
   Rhea 20783; KEGG R00332; MetaNetX MNXR100144

69. GMP Reductase, EC 1.7.1.7
   GMP + 2 H+ + NADPH -> IMP + NADP+ + Ammonium  (cytosol)
   Genes: 1053226.3.4319.peg
   Rhea 17188; KEGG R01134; MetaNetX MNXR100382

70. IMP Dehydrogenase, EC 1.1.1.205
   H2O + IMP + NAD+ -> H+ + NADH + Xanthosine 5-phosphate  (cytosol)
   Genes: 1053226.3.5824_19.peg
   Rhea 11711; KEGG R01130; MetaNetX MNXR100830

71. GMP Synthase, EC 6.3.5.2
   ATP + L-glutamine + H2O + Xanthosine 5-phosphate -> AMP + L-glutamate + GMP + 2 H+ + Diphosphate  (cytosol)
   Genes: 1053226.3.6140_17.peg
   Rhea 11683; KEGG R01231; MetaNetX MNXR100384

72. 5-Nucleotidase (GMP), EC 3.1.3.5
   GMP + H2O -> Guanosine + phosphate  (cytosol)
   Genes: IIG_RS03910
   Rhea 27717; KEGG R01227; MetaNetX MNXR100381

73. Guanosine ribohydrolase, EC 3.2.2.1
   Guanosine + H2O -> Guanine + D-ribose  (cytosol)
   Genes: IIG_RS12710 or IIG_RS14820 or WP_002013369.1 or IIG_RS22575 or IIG_RS11285 or IIG_RS10210 or WP_002166476.1 or IIG_RS06950
   MetaNetX MNXR69180

74. Guanosine Aminohydrolase, EC 3.5.4.15
   Guanosine + H2O + H+ <-> Ammonium + xanthosine  (cytosol)
   Genes: IIG_RS16900 or WP_002086731.1
   KEGG R02145; MetaNetX MNXR105466

75. Xanthosine hydrolase, EC 3.2.2.8
   H2O + xanthosine -> D-ribose + Xanthine  (cytosol)
   Genes: IIG_RS10210 or WP_002166476.1 or IIG_RS06950 or IIG_RS12710 or IIG_RS14820 or IIG_RS22575 or WP_002013369.1 or IIG_RS11285
   MetaNetX MNXR70077

76. 5-Nucleotidase (XMP), EC 3.1.3.5
   H2O + Xanthosine 5-phosphate -> phosphate + xanthosine  (cytosol)
   Genes: IIG_RS03910
   Rhea 28533; KEGG R02719; MetaNetX MNXR102029

77. 5-Nucleotidase (dGMP), EC 3.1.3.5, 3.1.3.89
   dGMP + H2O -> Deoxyguanosine + phosphate  (cytosol)
   Genes: IIG_RS03910
   Rhea 29382; KEGG R01968; MetaNetX MNXR102038

78. ATP:Deoxyguanosine 5-Phosphotransferase, EC 2.7.1.113
   ATP + Deoxyguanosine -> ADP + dGMP + H+  (cytosol)
   Genes: ((IIG_RS29865 or IIG_RS29860) and (IIG_RS29860 or WP_002009621.1 or IIG_RS29865)) or (IIG_RS29865 or IIG_RS29860 or WP_002009621.1)
   MetaNetX MNXR1527